Urea cycle in Escherichia coli 2770900
Subsystem of AGORA2 Escherichia coli 2770900, a genome-scale metabolic model of Escherichia coli 2770900, version 2.01. It holds 9 reactions and 20 genes.

reaction | equation | compartment | EC | gene rule | PMID
ACGS: N-acetylglutamate synthase | Acetyl-CoA + L-glutamate -> N-acetyl-L-glutamate(2-) + Coenzyme A + proton | cytosol | 2.3.1.1 | 1116014.3.3028_1.peg | -
ACODAr: Acetylornithine deacetylase, reversible | N(2)-acetyl-L-ornithine + Water <-> Acetate + Ornithine | cytosol | 3.5.1.14, 3.5.1.16 | 1116014.3.1399_14.peg or 1116014.3.1899_10.peg or 1116014.3.2839_14.peg or 1116014.3.3632_8.peg | -
GLYAMDTRc: Glycine Amidinotransferase, Cytosolic | L-arginine + Glycine <-> guanidinoacetic acid + Ornithine | cytosol | 2.1.4.1 | EC2770900_RS21725 or EC2770900_RS13275 or EC2770900_RS00020 or EC2770900_RS04420 or WP_000130189.1 | -
OCBT: ornithine carbamoyltransferase | Carbamoyl phosphate + Ornithine <-> L-citrulline + proton + hydrogenphosphate | cytosol | 2.1.3.3 | 1116014.3.4621_21.peg | -
ORNDC: Ornithine Decarboxylase | proton + Ornithine -> Carbon dioxide + Putrescine | cytosol | 4.1.1.17 | (EC2770900_RS03500 or WP_001726373.1 or WP_001297242.1 or EC2770900_RS16320) or (EC2770900_RS15545 or WP_001120711.1) | -
SPMS: Spermidine Synthase | S-Adenosylmethioninamine + Putrescine -> 5-Methylthioadenosine + proton + Spermidine | cytosol | 2.5.1.16 | EC2770900_RS00585 | -
AGPR: N-acetyl-g-glutamyl-phosphate reductase | 2-acetamido-5-oxopentanoate + Nicotinamide adenine dinucleotide phosphate + hydrogenphosphate <-> N-acetyl-L-gamma-glutamyl phosphate(3-) + proton + Nicotinamide adenine dinucleotide phosphate - reduced | cytosol | 1.2.1.38 | 1116014.3.4287_5.peg | -
G5SADs: L-Glutamate 5-Semialdehyde Dehydratase (Spontaneous) | L-Glutamate 5-semialdehyde -> 1-Pyrroline-5-carboxylate + Water + proton | cytosol | - | - | -
r0156: L-Glutamine:Pyruvate Aminotransferase | L-glutamine + Pyruvate -> 2-oxoglutaramate + L-alanine | cytosol | 2.6.1.15 | WP_000069226.1 | -